Propanoate metabolism in Helicobacter pylori CPY1124
Subsystem of AGORA2 Helicobacter pylori CPY1124, a genome-scale metabolic model of Helicobacter pylori CPY1124, version 2.01. It holds 8 reactions and 12 genes.
Reactions are grouped by the subsystem they have in other AGORA2 strains.

1. ATP:branched-chain-fatty-acid 1-phosphotransferase
   ATP + H+ + Isobutyrate, 2-Methylpropanoate <-> 2-Methylpropanoyl phosphate + ADP  (cytoplasm)
   Genes: WP_000909693.1

2. (S)-Methylmalonyl-CoA hydrolase
   H2O + (S)-methylmalonyl-CoA(5-) <-> Methylmalonate + CoA + H+  (cytoplasm)
   Genes: AYS42_RS05755

3. 3-Oxopropanoate:NADP+ oxidoreductase (decarboxylating, CoA-acetylating)
   CoA + 3-oxopropanoate + NADP+ <-> H+ + Malonyl-CoA + NADPH  (cytoplasm)
   Genes: AYS42_RS01460 or WP_000860916.1

4. Malonyl CoA pyruvate carboxytransferase
   Malonyl-CoA + Pyruvate <-> Acetyl-CoA + Oxaloacetate  (cytoplasm)
   Genes: WP_001124592.1 or AYS42_RS05365

5. S 2 Methyl 3 oxopropanoyl CoA pyruvate carboxyltransferase
   (S)-methylmalonyl-CoA(5-) + Pyruvate <-> Oxaloacetate + Propanoyl-CoA  (cytoplasm)
   Genes: AYS42_RS05365 or WP_001124592.1

6. Phosphate acetyltransferase, EC 2.3.1.8
   phosphate + Propanoyl-CoA -> CoA + Propanoyl phosphate  (cytoplasm)
   Genes: WP_001867669.1 or AYS42_RS05820

7. Propionate kinase, EC 2.7.2.1
   ADP + Propanoyl phosphate <-> ATP + Propionate  (cytoplasm)
   Genes: AYS42_RS05815 or WP_000404845.1

8. Acetate Coenzyme A Ligase (ADP-Forming), EC 6.2.1.13
   ATP + CoA + Propionate -> ADP + phosphate + Propanoyl-CoA  (cytoplasm)
   Genes: unknown gene and (WP_001175404.1 or AYS42_RS05170)

Genes: WP_001175404.1, AYS42_RS05170, WP_000909693.1, WP_001124592.1, AYS42_RS05365, AYS42_RS05755, AYS42_RS01460, WP_000860916.1, AYS42_RS05815, WP_000404845.1, WP_001867669.1, AYS42_RS05820